Thiamine metabolism in Ruminococcus sp. 37 24 & sp. 2789STDY5834934 (metagenomic species pangenome msp_0286)
Subsystem of Gut microbiome atlas model msp_0286, a genome-scale metabolic model of Ruminococcus sp. 37 24 & sp. 2789STDY5834934 (metagenomic species pangenome msp_0286). It holds 11 reactions.
The model file names no subsystems; reactions are grouped by the subsystem or pathway that their identifiers have in BiGG, VMH, KEGG or MetaCyc, so a group may be only a fragment of its pathway.

reaction | equation | compartment | EC | gene rule | PMID
rxn02484: ATP:4-amino-5-hydroxymethyl-2-methylpyrimidine 5-phosphotransferase | ATP + Toxopyrimidine -> ADP + 4-Amino-5-phosphomethyl-2-methylpyrimidine | cytosol | 2.7.1.49 | - | -
rxn03108: ATP:4-amino-2-methyl-5-phosphomethylpyrimidine phosphotransferase | ATP + 4-Amino-5-phosphomethyl-2-methylpyrimidine <-> ADP + 4-Amino-2-methyl-5-diphosphomethylpyrimidine | cytosol | 2.7.4.7 | - | -
rxn02305: 2-Methyl-4-amino-5-hydroxymethylpyrimidine-diphosphate:4-methyl-5- | H+ + 4-Methyl-5--2-phosphoethyl-thiazole + 4-Amino-2-methyl-5-diphosphomethylpyrimidine <-> PPi + Thiamine phosphate | cytosol | 2.5.1.3 | - | -
rxn00438: ATP:thiamin-phosphate phosphotransferase | ATP + Thiamine phosphate <-> ADP + TPP | cytosol | 2.7.4.16 | - | -
rxn00436: Thiamin diphosphate phosphohydrolase | H2O + TPP -> Phosphate + H+ + Thiamine phosphate | cytosol | 3.6.1.15 | - | -
rxn01539: thiamin phosphatase, extracellular | H2O + Thiamine phosphate -> Phosphate + H+ + Thiamin | cytosol | 3.1.3.-, 3.1.3.2 | - | -
rxn00440: ATP:thiamin pyrophosphotransferase | ATP + Thiamin -> AMP + TPP | cytosol | 2.7.6.2 | - | -
rxn00437: ATP:thiamin pyrophosphotransferase | ATP + TPP <-> ADP + Thiamin triphosphate | cytosol | 2.7.4.15, 2.7.6.2 | - | -
rxn03075: ATP:4-methyl-5-(2-hydroxyethyl)-thiazole 2-phosphotransferase | ATP + 4-Methyl-5--2-hydroxyethyl-thiazole -> ADP + 4-Methyl-5--2-phosphoethyl-thiazole | cytosol | 2.7.1.50 | - | -
rxn03909: 1-Deoxy-D-xylulose-5-phosphate pyruvate-lyase (carboxylating) | Pyruvate + H+ + Glyceraldehyde3-phosphate -> CO2 + 1-deoxy-D-xylulose5-phosphate | cytosol | 2.2.1.7 | - | -
rxn07292: L-cysteine:[ThiI] sulfurtransferase | L-Cysteine + C15811 <-> L-Alanine + C15812 | cytosol | 2.8.1.7 | - | -